Organism: Homo sapiens
Category: Metabolite Pathway / Metabolic

Summary
A triglyceride (TG, triacylglycerol, TAG, or triacylglyceride) is an ester derived from glycerol and three fatty acids. Triglycerides are the main constituents of body fat in humans and other animals, as well as vegetable fat. They are also present in the blood to enable the bidirectional transference of adipose fat and blood glucose from the liver, and are a major component of human skin oils. (Wikipedia) De novo biosynthesis of triglycerides is also known as the phosphatidic acid pathway, and it is mainly associated with the liver and adipose tissue. All membrane-localized enzymes are coloured dark green in the image. First, dihydroxyacetone phosphate (or glycerone phosphate) from glycolysis is used by the cytosolic enzyme glycerol-3-phosphate dehydrogenase [NAD(+)] to synthesize sn-glycerol 3-phosphate. Second, the mitochondrial outer membrane enzyme glycerol-3-phosphate acyltransferase esterifies an acyl-group to the sn-1 position of sn-glycerol 3-phosphate to form 1-acyl-sn-glycerol 3-phosphate (lysophosphatidic acid or LPA). The next three steps are localized to the endoplasmic reticulum membrane. The enzyme 1-acyl-sn-glycerol-3-phosphate acyltransferase converts LPA into phosphatidic acid (1,2-diacyl-sn-glycerol 3-phosphate) by esterifying an acyl-group to the sn-2 position of the glycerol backbone. Next, magnesium-dependent phosphatidate phosphatase catalyzes the conversion of phosphatidic acid into diacylglycerol. Last, the enzyme diacylglycerol O-acyltransferase synthesizes triacylglycerol from diacylglycerol and a fatty acyl-CoA.

Proteins
Glycerol-3-phosphate acyltransferase 1, mitochondrial (GPAM, Q9HCL2); Glycerol-3-phosphate dehydrogenase [NAD(+)], cytoplasmic (GPD1, P21695); 1-acyl-sn-glycerol-3-phosphate acyltransferase alpha (AGPAT1, Q99943); Diacylglycerol O-acyltransferase 1 (DGAT1, O75907); Phosphatidate phosphatase LPIN1 (LPIN1, Q14693)

Metabolites
Coenzyme A; DG(20:4(8Z,11Z,14Z,17Z)/22:5(4Z,7Z,10Z,13Z,16Z)/0:0); Dihydroxyacetone phosphate; Eicosatetraenoyl-CoA; Glycerol 3-phosphate; Hydrogen Ion; LPA(20:4(8Z,11Z,14Z,17Z)/0:0); NAD; NADH; Osbondoyl-CoA; PA(20:4(8Z,11Z,14Z,17Z)/22:5(4Z,7Z,10Z,13Z,16Z)); Phosphate; TG(20:4(8Z,11Z,14Z,17Z)/22:5(4Z,7Z,10Z,13Z,16Z)/20:4(8Z,11Z,14Z,17Z)); Water

Reactions
1. NADH + Dihydroxyacetone phosphate + Hydrogen Ion => NAD + Glycerol 3-phosphate; enzyme: Glycerol-3-phosphate dehydrogenase [NAD(+)], cytoplasmic (GPD1)
2. Eicosatetraenoyl-CoA + Glycerol 3-phosphate => Coenzyme A + LPA(20:4(8Z,11Z,14Z,17Z)/0:0); enzyme: Glycerol-3-phosphate acyltransferase 1, mitochondrial (GPAM)
3. Osbondoyl-CoA + LPA(20:4(8Z,11Z,14Z,17Z)/0:0) => Coenzyme A + PA(20:4(8Z,11Z,14Z,17Z)/22:5(4Z,7Z,10Z,13Z,16Z)); enzyme: 1-acyl-sn-glycerol-3-phosphate acyltransferase alpha (AGPAT1)
4. Water + PA(20:4(8Z,11Z,14Z,17Z)/22:5(4Z,7Z,10Z,13Z,16Z)) => DG(20:4(8Z,11Z,14Z,17Z)/22:5(4Z,7Z,10Z,13Z,16Z)/0:0) + Phosphate; enzyme: Phosphatidate phosphatase LPIN1 (LPIN1)
5. DG(20:4(8Z,11Z,14Z,17Z)/22:5(4Z,7Z,10Z,13Z,16Z)/0:0) + Eicosatetraenoyl-CoA => TG(20:4(8Z,11Z,14Z,17Z)/22:5(4Z,7Z,10Z,13Z,16Z)/20:4(8Z,11Z,14Z,17Z)) + Coenzyme A; enzyme: Diacylglycerol O-acyltransferase 1 (DGAT1)

Linked pathways
Glycolysis via Dihydroxyacetone phosphate

References
PMID 18238778, PMID 21873652, PMID 16214399, PMID 8944226, PMID 24549054, PMID 7772607, PMID 14702039, PMID 17974005

Pathway: De Novo Triacylglycerol Biosynthesis TG(20:4(8Z,11Z,14Z,17Z)/22:5(4Z,7Z,10Z,13Z,16Z)/20:4(8Z,11Z,14Z,17Z)) (SMP0025983, PW026858)